output_orthofinder_from_ec042 (PaulineGHG/aucomana): palmitate biosynthesis II (type II fatty acid synthase)
Organism: an organism or community that the file does not name
15 reactions and 6 genes.

1. putative acyl-CoA synthetase (RXN-16393)
   laurate + coenzyme A + ATP => lauroyl-CoA + diphosphate + AMP  (cytosol)
   Genes: (c2209) or (c3109)

2. putative acyl-CoA synthetase (RXN-9623)
   palmitate + coenzyme A + ATP => palmitoyl-CoA + diphosphate + AMP  (cytosol)
   Genes: (c2209) or (c3109)

3. crotonyl-[acp] reductase (RXN-9657)
   a (2E)-but-2-enoyl-[acp] + NADH + H+ => a butanoyl-[acp] + NAD+  (cytosol)
   Genes: c1759

4. 3-oxo-hexanoyl-[acyl-carrier protein] synthase (RXN-9516)
   a butanoyl-[acp] + a malonyl-[acp] + H+ => a 3-oxohexanoyl-[acp] + CO2 + a soluble [acyl-carrier protein]  (cytosol)
   Genes: (c2869) or (c1360) or (c1365)

5. trans hex-2-enoyl-[acp]-reductase (RXN-9658)
   a (2E)-hex-2-enoyl-[acp] + NADH + H+ => a hexanoyl-[acp] + NAD+  (cytosol)
   Genes: c1759

6. 3-oxo-octanoyl-[acyl-carrier protein] synthase (RXN-9523)
   a hexanoyl-[acp] + a malonyl-[acp] + H+ => a 3-oxooctanoyl-[acp] + CO2 + a soluble [acyl-carrier protein]  (cytosol)
   Genes: (c2869) or (c1360) or (c1365)

7. trans oct-2-enoyl-[acp] reductase (RXN-9659)
   a (2E)-oct-2-enoyl-[acp] + NADH + H+ => an octanoyl-[acp] + NAD+  (cytosol)
   Genes: c1759

8. 3-oxo-decanoyl-[acyl-carrier protein] synthase (RXN-9527)
   an octanoyl-[acp] + a malonyl-[acp] + H+ => a 3-oxodecanoyl-[acp] + CO2 + a soluble [acyl-carrier protein]  (cytosol)
   Genes: (c2869) or (c1360) or (c1365)

9. trans-Δ2-decenoyl-[acp]-reductase (RXN-9660)
   a (2E)-dec-2-enoyl-[acp] + NADH + H+ => a decanoyl-[acyl-carrier protein] + NAD+  (cytosol)
   Genes: c1759

10. 3-oxo-dodecanoyl-[acyl-carrier protein] synthase (RXN-9531)
   a decanoyl-[acyl-carrier protein] + a malonyl-[acp] + H+ => a 3-oxododecanoyl-[acp] + CO2 + a soluble [acyl-carrier protein]  (cytosol)
   Genes: (c2869) or (c1360) or (c1365)

11. trans dodec-2-enoyl-[acp] reductase (RXN-9661)
   a (2E)-dodec-2-enoyl-[acp] + NADH + H+ => a dodecanoyl-[acp] + NAD+  (cytosol)
   Genes: c1759

12. 3-oxoacyl-[acyl-carrier-protein] synthase III (RXN-9535)
   a dodecanoyl-[acp] + a malonyl-[acp] + H+ => a 3-oxotetradecanoyl-[acp] + CO2 + a soluble [acyl-carrier protein]  (cytosol)
   Genes: (c2869) or (c1360) or (c1365)

13. trans tetradec-2-enoyl-[acp] reductase (RXN-9662)
   a (2E)-tetradec-2-enoyl-[acp] + NADH + H+ => a myristoyl-[acp] + NAD+  (cytosol)
   Genes: c1759

14. 3-oxo-palmitoyl-[acyl-carrier protein] synthase (RXN-9539)
   a myristoyl-[acp] + a malonyl-[acp] + H+ => a 3-oxohexadecanoyl-[acp] + CO2 + a soluble [acyl-carrier protein]  (cytosol)
   Genes: (c2869) or (c1360) or (c1365)

15. trans hexadecenoyl-[acp] reductase (RXN-9663)
   a (2E)-hexadec-2-enoyl-[acp] + NADH + H+ => a palmitoyl-[acp] + NAD+  (cytosol)
   Genes: c1759

Genes: c2209, c3109, c2869, c1360, c1365, c1759